One subsystem of iCN718 strain model 470.1375, a genome-scale metabolic model of Acinetobacter baumannii strain 470.1375: 1 reaction.

Boundary reactions, cytosol, enters the system: Acyl carrier protein.

Subsystem: Intracellular source/sink